Biosynthesis of secondary metabolites - Citrobacter sp. TSA-1 (part 3 of 3)
KEGG pathway cib01110
Organism: Citrobacter sp. TSA-1 (Prokaryotes > Bacteria > Enterobacteria > Citrobacter)
Genes are placed on KEGG's reference pathway by orthology. The organism may not use every step.

Further reactions
  L-Ornithine <=> Putrescine. L-Ornithine <=> Putrescine + CO2 (R00670, EC 4.1.1.17). Catalysed by ornithine decarboxylase: HF677_003805, speF (HF677_016425).
  sn-Glycerol 3-phosphate <=> Glycerone phosphate. sn-Glycerol 3-phosphate + NAD+ <=> Glycerone phosphate + NADH + H+ (R00842, EC 1.1.1.94). Catalysed by glycerol-3-phosphate dehydrogenase (NAD(P)+): gpsA (HF677_000585).
  sn-Glycerol 3-phosphate <=> Glycerone phosphate. sn-Glycerol 3-phosphate + NADP+ <=> Glycerone phosphate + NADPH + H+ (R00844, EC 1.1.1.94). Catalysed by glycerol-3-phosphate dehydrogenase (NAD(P)+): gpsA.
  sn-Glycerol 3-phosphate <=> Glycerone phosphate. sn-Glycerol 3-phosphate + FAD <=> Glycerone phosphate + FADH2 (R00848, EC 1.1.5.3). Catalysed by glycerol-3-phosphate dehydrogenase: HF677_001095, glpD (HF677_001375), glpA (HF677_007890); glycerol-3-phosphate dehydrogenase subunit B: glpB (HF677_007885); glycerol-3-phosphate dehydrogenase subunit C: glpC (HF677_007880).
  sn-Glycerol 3-phosphate <=> 1-Acyl-sn-glycerol 3-phosphate. sn-Glycerol 3-phosphate + Acyl-CoA <=> 1-Acyl-sn-glycerol 3-phosphate + CoA (R00851, EC 2.3.1.15). Catalysed by glycerol-3-phosphate O-acyltransferase: plsB (HF677_022075).
  sn-Glycerol 3-phosphate <=> 1-Acyl-sn-glycerol 3-phosphate. Acyl phosphate + sn-Glycerol 3-phosphate <=> 1-Acyl-sn-glycerol 3-phosphate + Orthophosphate (R12241, EC 2.3.1.275). Catalysed by acyl phosphate:glycerol-3-phosphate acyltransferase: plsY (HF677_003175).
  D-Ribulose 5-phosphate <=> D-Xylulose 5-phosphate (R01529, EC 5.1.3.1). Catalysed by ribulose-phosphate 3-epimerase: rpe (HF677_001555).
  2-Polyprenyl-6-methoxyphenol <=> 2-Polyprenyl-6-methoxy-1,4-benzoquinone. 2-Polyprenyl-6-methoxyphenol + Oxygen <=> 2-Polyprenyl-6-methoxy-1,4-benzoquinone + H2O (R08773, EC 1.14.13.-). Catalysed by 2-octaprenyl-6-methoxyphenol hydroxylase: ubiH.
  2-Polyprenyl-6-methoxy-1,4-benzoquinone <=> 2-Polyprenyl-3-methyl-6-methoxy-1,4-benzoquinone. 2-Polyprenyl-6-methoxy-1,4-benzoquinone + S-Adenosyl-L-methionine <=> 2-Polyprenyl-3-methyl-6-methoxy-1,4-benzoquinone + S-Adenosyl-L-homocysteine (R08774). Catalysed by demethylmenaquinone methyltransferase / 2-methoxy-6-polyprenyl-1,4-benzoquinol methylase: ubiE.
  2-Polyprenyl-3-methyl-6-methoxy-1,4-benzoquinone <=> 2-Polyprenyl-3-methyl-5-hydroxy-6-methoxy-1,4-benzoquinone. 2-Polyprenyl-3-methyl-6-methoxy-1,4-benzoquinone + Reduced acceptor + Oxygen <=> 2-Polyprenyl-3-methyl-5-hydroxy-6-methoxy-1,4-benzoquinone + Acceptor + H2O (R08775, EC 1.14.13.-). Catalysed by 3-demethoxyubiquinol 3-hydroxylase: ubiF.
  D-Fructose 6-phosphate <=> D-Fructose 1,6-bisphosphate. ATP + D-Fructose 6-phosphate <=> ADP + D-Fructose 1,6-bisphosphate (R00756, EC 2.7.1.11). Catalysed by 6-phosphofructokinase 1: pfkA (HF677_022745); 6-phosphofructokinase 2: pfkB (HF677_013210).
  D-Fructose 1,6-bisphosphate <=> Glycerone phosphate + D-Glyceraldehyde 3-phosphate (R01068, EC 4.1.2.13). Catalysed by fructose-bisphosphate aldolase, class II: HF677_000360, HF677_000365, fbaA (HF677_004005), HF677_021870; fructose-bisphosphate aldolase, class I: fbaB (HF677_008605).
  D-Glyceraldehyde 3-phosphate <=> Glycerone phosphate (R01015, EC 5.3.1.1). Catalysed by triosephosphate isomerase (TIM): tpiA (HF677_022725).
  D-Glyceraldehyde 3-phosphate <=> 3-Phospho-D-glyceroyl phosphate. D-Glyceraldehyde 3-phosphate + Orthophosphate + NAD+ <=> 3-Phospho-D-glyceroyl phosphate + NADH + H+ (R01061, EC 1.2.1.12). Catalysed by glyceraldehyde 3-phosphate dehydrogenase (phosphorylating): gap (HF677_012715), gapA (HF677_013490).
  D-Glyceraldehyde 3-phosphate + D-Fructose 6-phosphate <=> D-Erythrose 4-phosphate + D-Xylulose 5-phosphate. D-Fructose 6-phosphate + D-Glyceraldehyde 3-phosphate <=> D-Erythrose 4-phosphate + D-Xylulose 5-phosphate (R01067, EC 2.2.1.1). Catalysed by transketolase: tkt (HF677_003960), tkt (HF677_006720), HF677_015345, HF677_015350, HF677_016995, HF677_017000.
  D-Glyceraldehyde 3-phosphate + Sedoheptulose 7-phosphate <=> D-Xylulose 5-phosphate + D-Ribose 5-phosphate. Sedoheptulose 7-phosphate + D-Glyceraldehyde 3-phosphate <=> D-Ribose 5-phosphate + D-Xylulose 5-phosphate (R01641, EC 2.2.1.1). Catalysed by transketolase: tkt, HF677_015345, HF677_015350, HF677_016995, HF677_017000.
  D-Ribose 5-phosphate <=> 5-Phospho-alpha-D-ribose 1-diphosphate. ATP + D-Ribose 5-phosphate <=> AMP + 5-Phospho-alpha-D-ribose 1-diphosphate (R01049, EC 2.7.6.1). Catalysed by ribose-phosphate pyrophosphokinase: prs (HF677_010665).
  D-Ribose 5-phosphate <=> D-Ribulose 5-phosphate (R01056, EC 5.3.1.6). Catalysed by ribose 5-phosphate isomerase A: rpiA (HF677_004060).
  D-Glyceraldehyde 3-phosphate + Sedoheptulose 7-phosphate <=> D-Erythrose 4-phosphate + D-Fructose 6-phosphate. Sedoheptulose 7-phosphate + D-Glyceraldehyde 3-phosphate <=> D-Erythrose 4-phosphate + D-Fructose 6-phosphate (R08575, EC 2.2.1.2). Catalysed by transaldolase: tal (HF677_019925).
  D-Fructose 6-phosphate <=> D-Fructose 1,6-bisphosphate. D-Fructose 1,6-bisphosphate + H2O <=> D-Fructose 6-phosphate + Orthophosphate (R00762, EC 3.1.3.11). Catalysed by fructose-1,6-bisphosphatase II: yggF (HF677_003980), glpX (HF677_022705); fructose-1,6-bisphosphatase I: fbp (HF677_020810).
  2-Oxoadipate <=> Glutaryl-CoA. 2-Oxoadipate + CoA + NAD+ <=> Glutaryl-CoA + CO2 + NADH + H+ (R01933, EC 1.2.1.-). Catalysed by dihydrolipoyl dehydrogenase: lpdA; 2-oxoglutarate dehydrogenase E2 component (dihydrolipoamide succinyltransferase): odhB.
  Indole <=> L-Tryptophan. L-Serine + Indole <=> L-Tryptophan + H2O (R00674, EC 4.2.1.20). Catalysed by tryptophan synthase alpha chain: trpA; tryptophan synthase beta chain: trpB.
  Shikimate <=> 3-Dehydroshikimate. Shikimate + NAD+ <=> 3-Dehydroshikimate + NADH + H+ (R06847, EC 1.1.1.282). Catalysed by quinate/shikimate dehydrogenase: ydiB.
  L-Arginine <=> Urea + L-Ornithine. L-Arginine + H2O <=> L-Ornithine + Urea (R00551, EC 3.5.3.1). Catalysed by arginase: HF677_012645.
  L-Arginine <=> L-Citrulline. L-Arginine + H2O <=> L-Citrulline + Ammonia (R00552, EC 3.5.3.6). Catalysed by arginine deiminase: arcA (HF677_020625).
  L-Arginine <=> Agmatine. L-Arginine <=> Agmatine + CO2 (R00566, EC 4.1.1.19). Catalysed by arginine decarboxylase: adiA (HF677_021705); arginine decarboxylase: speA (HF677_003945).
  Agmatine <=> Putrescine. Agmatine + H2O <=> Putrescine + Urea (R01157, EC 3.5.3.11). Catalysed by agmatinase: speB (HF677_003950).
  Prephenate <=> 3-(4-Hydroxyphenyl)pyruvate. Prephenate + NAD+ <=> 3-(4-Hydroxyphenyl)pyruvate + CO2 + NADH + H+ (R01728, EC 1.3.1.12). Catalysed by chorismate mutase / prephenate dehydrogenase: tyrA.
  Isocitrate <=> Oxalosuccinate. Isocitrate + NADP+ <=> Oxalosuccinate + NADPH + H+ (R01899, EC 1.1.1.42). Catalysed by isocitrate dehydrogenase: icd (HF677_010160).
  Oxalosuccinate <=> 2-Oxoglutarate. Oxalosuccinate <=> 2-Oxoglutarate + CO2 (R00268, EC 1.1.1.42). Catalysed by isocitrate dehydrogenase: icd.
  (S)-Malate <=> Oxaloacetate. (S)-Malate + Quinone <=> Oxaloacetate + Hydroquinone (R00361, EC 1.1.5.4). Catalysed by malate dehydrogenase (quinone): mqo (HF677_008010).
  (S)-Malate <=> Fumarate. (S)-Malate <=> Fumarate + H2O (R01082, EC 4.2.1.2). Catalysed by fumarate hydratase D: fumD (HF677_012855); fumarate hydratase, class I: fumB (HF677_012285), HF677_016200, HF677_021675; fumarate hydratase, class II: fumC (HF677_012280); fumarate hydratase E: HF677_003985.
  D-Glucose 1-phosphate <=> alpha-D-Glucose 6-phosphate (R00959, EC 5.4.2.2). Catalysed by phosphoglucomutase: pgm (HF677_016435).
  alpha-D-Glucose 6-phosphate <=> beta-D-Glucose 6-phosphate (R02739, EC 5.1.3.15, 5.3.1.9). Catalysed by glucose-6-phosphate 1-epimerase: HF677_013495; glucose-6-phosphate isomerase: pgi (HF677_022175); glucose-6-phosphate isomerase, archaeal: HF677_019795, HF677_019800.
  beta-D-Glucose 6-phosphate <=> D-Glucono-1,5-lactone 6-phosphate. beta-D-Glucose 6-phosphate + NADP+ <=> D-Glucono-1,5-lactone 6-phosphate + NADPH + H+ (R02736, EC 1.1.1.363, 1.1.1.49). Catalysed by glucose-6-phosphate 1-dehydrogenase: zwf (HF677_013785).
  D-Glucono-1,5-lactone 6-phosphate <=> 6-Phospho-D-gluconate. D-Glucono-1,5-lactone 6-phosphate + H2O <=> 6-Phospho-D-gluconate (R02035, EC 3.1.1.31). Catalysed by 6-phosphogluconolactonase: pgl (HF677_015990).
  6-Phospho-D-gluconate <=> D-Ribulose 5-phosphate. 6-Phospho-D-gluconate + NADP+ <=> D-Ribulose 5-phosphate + CO2 + NADPH + H+ (R01528, EC 1.1.1.44). Catalysed by 6-phosphogluconate dehydrogenase: gndA (HF677_009175).
  6-Phospho-D-gluconate <=> D-Ribulose 5-phosphate. 6-Phospho-D-gluconate + NAD+ <=> D-Ribulose 5-phosphate + CO2 + NADH + H+ (R10221, EC 1.1.1.343). Catalysed by 6-phosphogluconate dehydrogenase: gndA.
  beta-D-Glucose 6-phosphate <=> D-Glucono-1,5-lactone 6-phosphate. beta-D-Glucose 6-phosphate + NAD+ <=> D-Glucono-1,5-lactone 6-phosphate + NADH + H+ (R10907, EC 1.1.1.363). Catalysed by glucose-6-phosphate 1-dehydrogenase: zwf.
  alpha-D-Glucose 6-phosphate <=> beta-D-Fructose 6-phosphate (R02740, EC 5.3.1.9). Catalysed by glucose-6-phosphate isomerase: pgi; glucose-6-phosphate isomerase, archaeal: HF677_019795, HF677_019800.
  alpha-D-Glucose 6-phosphate <=> D-Fructose 6-phosphate (R13199, EC 5.3.1.9). Catalysed by glucose-6-phosphate isomerase: pgi; glucose-6-phosphate isomerase, archaeal: HF677_019795, HF677_019800.
  D-Glucose 1-phosphate <=> D-Glucose 6-phosphate (R08639, EC 5.4.2.2). Catalysed by phosphoglucomutase: pgm.
  D-Glucose 6-phosphate <=> D-Glucose. ATP + D-Glucose <=> ADP + D-Glucose 6-phosphate (R00299, EC 2.7.1.2). Catalysed by glucokinase: glk (HF677_007065).
  D-Gluconic acid <=> 6-Phospho-D-gluconate. ATP + D-Gluconic acid <=> ADP + 6-Phospho-D-gluconate (R01737, EC 2.7.1.12). Catalysed by gluconokinase: gntK (HF677_001325), idnK (HF677_020535).
  D-Glucose <=> D-Glucono-1,5-lactone. D-Glucose + Ubiquinone <=> D-Glucono-1,5-lactone + Ubiquinol (R06620, EC 1.1.5.2). Catalysed by quinoprotein glucose dehydrogenase: HF677_019270.
  D-Glucose 6-phosphate <=> D-Fructose 6-phosphate (R00771, EC 5.3.1.9). Catalysed by glucose-6-phosphate isomerase: pgi; glucose-6-phosphate isomerase, archaeal: HF677_019795, HF677_019800.
  1D-myo-Inositol 3-phosphate <=> myo-Inositol. 1D-myo-Inositol 3-phosphate + H2O <=> myo-Inositol + Orthophosphate (R01187, EC 3.1.3.25). Catalysed by myo-inositol-1(or 4)-monophosphatase: suhB (HF677_006405).
  Starch <=> D-Glucose 1-phosphate. Starch + Orthophosphate <=> Amylose + D-Glucose 1-phosphate (R02111, EC 2.4.1.1). Catalysed by glycogen phosphorylase: glgP (HF677_001370), malP (HF677_001400); 4-alpha-glucanotransferase: malQ (HF677_001405).
  Starch <=> Maltose + Dextrin. Starch <=> Dextrin + Maltose (R02112, EC 3.2.1.1). Catalysed by alpha-amylase: malS (HF677_000720), amyA (HF677_009670).
  Maltodextrin <=> Maltose. Maltodextrin + H2O <=> Maltose (R11262, EC 3.2.1.1). Catalysed by alpha-amylase: malS, amyA.
  alpha,alpha-Trehalose <=> D-Glucose. alpha,alpha-Trehalose + H2O <=> 2 D-Glucose (R00010, EC 3.2.1.28). Catalysed by alpha,alpha-trehalase: treF (HF677_000995), HF677_010445.
  L-Homoserine <=> O-Succinyl-L-homoserine. Succinyl-CoA + L-Homoserine <=> CoA + O-Succinyl-L-homoserine (R01777, EC 2.3.1.46). Catalysed by homoserine O-succinyltransferase/O-acetyltransferase: metA (HF677_022245).
  O-Succinyl-L-homoserine <=> Succinate + L-Cystathionine. O-Succinyl-L-homoserine + L-Cysteine <=> L-Cystathionine + Succinate (R03260, EC 2.5.1.48). Catalysed by cystathionine gamma-synthase: metB (HF677_022630).
  Succinate <=> Succinyl-CoA. ATP + Succinate + CoA <=> ADP + Orthophosphate + Succinyl-CoA (R00405, EC 6.2.1.5). Catalysed by succinyl-CoA synthetase alpha subunit: sucD (HF677_016280); succinyl-CoA synthetase beta subunit: sucC (HF677_016285).
  Succinate <=> Fumarate. Quinone + Succinate <=> Hydroquinone + Fumarate (R02164, EC 1.3.5.1). Catalysed by succinate dehydrogenase flavoprotein subunit: sdhA (HF677_016305); succinate dehydrogenase iron-sulfur subunit: sdhB (HF677_016300); succinate dehydrogenase cytochrome b subunit: sdhC (HF677_016315); succinate dehydrogenase membrane anchor subunit: sdhD (HF677_016310); succinate dehydrogenase flavoprotein subunit: frdA (HF677_021160); succinate dehydrogenase iron-sulfur subunit: frdB (HF677_021165); succinate dehydrogenase subunit C: frdC (HF677_021170); succinate dehydrogenase subunit D: frdD (HF677_021175).
  L-Threonine <=> Glycine. L-Threonine <=> Glycine + Acetaldehyde (R00751, EC 4.1.2.48). Catalysed by threonine aldolase: ltaE (HF677_008665).
  L-Threonine <=> 2-Oxobutanoate. L-Threonine <=> 2-Oxobutanoate + Ammonia (R00996, EC 4.3.1.19). Catalysed by threonine dehydratase: tdcB, ilvA.
  Fe-coproporphyrin III <=> Coproporphyrin III. Fe-coproporphyrin III + 2 H+ <=> Coproporphyrin III + Fe2+ (R11329, EC 4.99.1.9). Catalysed by protoporphyrin/coproporphyrin ferrochelatase: hemH.
  Aminofructose 6-phosphate <=> Iminoerythrose 4-phosphate. Aminofructose 6-phosphate + D-Ribose 5-phosphate <=> Iminoerythrose 4-phosphate + Sedoheptulose 7-phosphate (R06590, EC 2.2.1.1). Catalysed by transketolase: tkt, HF677_015345, HF677_015350, HF677_016995, HF677_017000.
  AMP <=> ADP. ATP + AMP <=> 2 ADP (R00127, EC 2.7.4.3). Catalysed by adenylate kinase: adk (HF677_017490).
  IMP <=> 1-(5'-Phosphoribosyl)-5-formamido-4-imidazolecarboxamide. IMP + H2O <=> 1-(5'-Phosphoribosyl)-5-formamido-4-imidazolecarboxamide (R01127, EC 3.5.4.10). Catalysed by phosphoribosylaminoimidazolecarboxamide formyltransferase / IMP cyclohydrolase: purH (HF677_022270).
  IMP <=> Xanthosine 5'-phosphate. IMP + NAD+ + H2O <=> Xanthosine 5'-phosphate + NADH + H+ (R01130, EC 1.1.1.205). Catalysed by IMP dehydrogenase: guaB (HF677_006540).
  Xanthosine 5'-phosphate <=> Xanthine. Xanthosine 5'-phosphate + Diphosphate <=> Xanthine + 5-Phospho-alpha-D-ribose 1-diphosphate (R02142, EC 2.4.2.22, 2.4.2.8). Catalysed by hypoxanthine phosphoribosyltransferase: hpt (HF677_019265); xanthine phosphoribosyltransferase: gpt (HF677_018510).
  Xanthosine 5'-phosphate <=> Xanthosine. Xanthosine 5'-phosphate + H2O <=> Xanthosine + Orthophosphate (R02719, EC 3.1.3.5). Catalysed by 5'-nucleotidase: nagD (HF677_016540); 5'/3'-nucleotidase: surE (HF677_004920); 5'-nucleotidase / UDP-sugar diphosphatase: HF677_017460.
  Xanthosine <=> Xanthine. Xanthosine + Orthophosphate <=> Xanthine + alpha-D-Ribose 1-phosphate (R02297, EC 2.4.2.1). Catalysed by purine-nucleoside phosphorylase: deoD (HF677_014940), deoD (HF677_020050); purine/pyrimidine-nucleoside phosphorylase: ppnP (HF677_018005).
  L-Asparagine <=> L-Aspartate. ATP + L-Aspartate + Ammonia <=> AMP + Diphosphate + L-Asparagine (R00483, EC 6.3.1.1). Catalysed by aspartate--ammonia ligase: asnA (HF677_023170).
  L-Asparagine <=> L-Aspartate. L-Asparagine + H2O <=> L-Aspartate + Ammonia (R00485, EC 3.5.1.1). Catalysed by L-asparaginase: ansB (HF677_003845), ansA (HF677_013420); L-asparaginase / beta-aspartyl-peptidase: HF677_007175, iaaA (HF677_015620).
  Sulfate <=> Adenylyl sulfate. ATP + Sulfate <=> Diphosphate + Adenylyl sulfate (R00529, EC 2.7.7.4). Catalysed by sulfate adenylyltransferase subunit 1: cysN (HF677_004885); sulfate adenylyltransferase subunit 2: cysD (HF677_004880).
  L-Asparagine <=> L-Aspartate. ATP + L-Aspartate + L-Glutamine + H2O <=> AMP + Diphosphate + L-Asparagine + L-Glutamate (R00578, EC 6.3.5.4). Catalysed by asparagine synthase (glutamine-hydrolysing): asnB (HF677_016545).
  N-Acetylornithine <=> L-Ornithine. N-Acetylornithine + H2O <=> Acetate + L-Ornithine (R00669, EC 3.5.1.16). Catalysed by acetylornithine deacetylase: argE (HF677_022535).
  Ethanol <=> Acetaldehyde. Ethanol + NADP+ <=> Acetaldehyde + NADPH + H+ (R00746, EC 1.1.1.2). Catalysed by alcohol/geraniol dehydrogenase (NADP+): HF677_020530.
  Ethanol <=> Acetaldehyde. Ethanol + NAD+ <=> Acetaldehyde + NADH + H+ (R00754, EC 1.1.1.1). Catalysed by alcohol dehydrogenase: fucO (HF677_022835); S-(hydroxymethyl)glutathione dehydrogenase / alcohol dehydrogenase: HF677_011430; alcohol dehydrogenase: eutG (HF677_006775); acetaldehyde dehydrogenase / alcohol dehydrogenase: adhE (HF677_010830); alcohol dehydrogenase: fucO (HF677_022835), yiaY (HF677_000680).
  5-Phosphoribosylamine <=> 5-Phospho-alpha-D-ribose 1-diphosphate. 5-Phosphoribosylamine + Diphosphate + L-Glutamate <=> L-Glutamine + 5-Phospho-alpha-D-ribose 1-diphosphate + H2O (R01072, EC 2.4.2.14). Catalysed by amidophosphoribosyltransferase: purF (HF677_007570).
  L-Leucine <=> 4-Methyl-2-oxopentanoate. L-Leucine + 2-Oxoglutarate <=> 4-Methyl-2-oxopentanoate + L-Glutamate (R01090, EC 2.6.1.42). Catalysed by branched-chain amino acid aminotransferase: HF677_024295.
  Butanoyl-CoA <=> Crotonoyl-CoA. Butanoyl-CoA + NAD+ <=> Crotonoyl-CoA + NADH + H+ (R01171, EC 1.3.1.44). Catalysed by enoyl-[acyl-carrier protein] reductase / trans-2-enoyl-CoA reductase (NAD+): HF677_024310.
  Phenyllactate <=> Phenylpyruvate. Phenyllactate + NAD+ <=> Phenylpyruvate + NADH + H+ (R01370, EC 1.1.1.237). Catalysed by hydroxycarboxylate dehydrogenase B: HF677_015760.
  Phenyllactate <=> Phenylpyruvate. Phenyllactate + NADP+ <=> Phenylpyruvate + NADPH + H+ (R01371, EC 1.1.1.237). Catalysed by hydroxycarboxylate dehydrogenase B: HF677_015760.
  alpha-D-Glucose <=> beta-D-Glucose (R01602, EC 5.1.3.3). Catalysed by aldose 1-epimerase: HF677_006350, galM (HF677_016045), HF677_022990.
  beta-D-Glucose <=> beta-D-Glucose 6-phosphate. ATP + beta-D-Glucose <=> ADP + beta-D-Glucose 6-phosphate (R01600, EC 2.7.1.2). Catalysed by glucokinase: glk.
  Apo-[acyl-carrier protein] <=> Acyl-carrier protein. CoA + Apo-[acyl-carrier protein] <=> Adenosine 3',5'-bisphosphate + Acyl-carrier protein (R01625, EC 2.7.8.7). Catalysed by holo-[acyl-carrier protein] synthase: HF677_006230; enterobactin synthetase component D / holo-[acyl-carrier protein] synthase: entD.
  alpha-D-Glucose <=> alpha-D-Glucose 6-phosphate. ATP + alpha-D-Glucose <=> ADP + alpha-D-Glucose 6-phosphate (R01786, EC 2.7.1.2). Catalysed by glucokinase: glk.
  (S)-3-Hydroxybutanoyl-CoA <=> Acetoacetyl-CoA. (S)-3-Hydroxybutanoyl-CoA + NAD+ <=> Acetoacetyl-CoA + NADH + H+ (R01975, EC 1.1.1.35). Catalysed by 3-hydroxyacyl-CoA dehydrogenase / enoyl-CoA hydratase / 3-hydroxybutyryl-CoA epimerase: fadJ (HF677_007215); 3-hydroxyacyl-CoA dehydrogenase / enoyl-CoA hydratase / 3-hydroxybutyryl-CoA epimerase / enoyl-CoA isomerase: fadB (HF677_024645).
  N-Acetylornithine <=> N-Acetyl-L-glutamate 5-semialdehyde. N-Acetylornithine + 2-Oxoglutarate <=> N-Acetyl-L-glutamate 5-semialdehyde + L-Glutamate (R02283, EC 2.6.1.11). Catalysed by acetylornithine/N-succinyldiaminopimelate aminotransferase: HF677_001620.
  Prunasin <=> Mandelonitrile. Prunasin + H2O <=> Mandelonitrile + D-Glucose (R02558, EC 3.2.1.21). Catalysed by beta-glucosidase: bglX.
  Prunasin <=> Amygdalin. Prunasin + D-Glucose <=> Amygdalin + H2O (R02985, EC 3.2.1.21). Catalysed by beta-glucosidase: bglX.
  (S)-3-Hydroxybutanoyl-CoA <=> Crotonoyl-CoA. (S)-3-Hydroxybutanoyl-CoA <=> Crotonoyl-CoA + H2O (R03026, EC 4.2.1.17). Catalysed by 3-hydroxyacyl-CoA dehydrogenase / enoyl-CoA hydratase / 3-hydroxybutyryl-CoA epimerase: fadJ; 3-hydroxyacyl-CoA dehydrogenase / enoyl-CoA hydratase / 3-hydroxybutyryl-CoA epimerase / enoyl-CoA isomerase: fadB.
  (R)-3-(4-Hydroxyphenyl)lactate <=> 3-(4-Hydroxyphenyl)pyruvate. (R)-3-(4-Hydroxyphenyl)lactate + NAD+ <=> 3-(4-Hydroxyphenyl)pyruvate + NADH + H+ (R03337, EC 1.1.1.237). Catalysed by hydroxycarboxylate dehydrogenase B: HF677_015760.
  (R)-3-(4-Hydroxyphenyl)lactate <=> 3-(4-Hydroxyphenyl)pyruvate. (R)-3-(4-Hydroxyphenyl)lactate + NADP+ <=> 3-(4-Hydroxyphenyl)pyruvate + NADPH + H+ (R03339, EC 1.1.1.237). Catalysed by hydroxycarboxylate dehydrogenase B: HF677_015760.
  5-Phosphoribosylamine <=> 5'-Phosphoribosylglycinamide. ATP + 5-Phosphoribosylamine + Glycine <=> ADP + Orthophosphate + 5'-Phosphoribosylglycinamide (R04144, EC 6.3.4.13). Catalysed by phosphoribosylamine---glycine ligase: purD (HF677_022275).
  5'-Phosphoribosylglycinamide <=> 5'-Phosphoribosyl-N-formylglycinamide. 10-Formyltetrahydrofolate + 5'-Phosphoribosylglycinamide <=> Tetrahydrofolate + 5'-Phosphoribosyl-N-formylglycinamide (R04325, EC 2.1.2.2). Catalysed by phosphoribosylglycinamide formyltransferase 1: purN (HF677_006575).
  5'-Phosphoribosyl-N-formylglycinamide <=> 2-(Formamido)-N1-(5'-phosphoribosyl)acetamidine. ATP + 5'-Phosphoribosyl-N-formylglycinamide + L-Glutamine + H2O <=> ADP + Orthophosphate + 2-(Formamido)-N1-(5'-phosphoribosyl)acetamidine + L-Glutamate (R04463, EC 6.3.5.3). Catalysed by phosphoribosylformylglycinamidine synthase: purL (HF677_006270).
  2-(Formamido)-N1-(5'-phosphoribosyl)acetamidine <=> Aminoimidazole ribotide. ATP + 2-(Formamido)-N1-(5'-phosphoribosyl)acetamidine <=> ADP + Orthophosphate + Aminoimidazole ribotide (R04208, EC 6.3.3.1). Catalysed by phosphoribosylformylglycinamidine cyclo-ligase: purM (HF677_006580).
  Aminoimidazole ribotide <=> 5-Carboxyamino-1-(5-phospho-D-ribosyl)imidazole. ATP + Aminoimidazole ribotide + HCO3- <=> ADP + Orthophosphate + 5-Carboxyamino-1-(5-phospho-D-ribosyl)imidazole (R07404, EC 6.3.4.18). Catalysed by 5-(carboxyamino)imidazole ribonucleotide synthase: purK (HF677_017320).
  5-Carboxyamino-1-(5-phospho-D-ribosyl)imidazole <=> 1-(5-Phospho-D-ribosyl)-5-amino-4-imidazolecarboxylate (R07405, EC 5.4.99.18). Catalysed by 5-(carboxyamino)imidazole ribonucleotide mutase: purE (HF677_017315).
  1-(5-Phospho-D-ribosyl)-5-amino-4-imidazolecarboxylate <=> 1-(5'-Phosphoribosyl)-5-amino-4-(N-succinocarboxamide)-imidazole. ATP + 1-(5-Phospho-D-ribosyl)-5-amino-4-imidazolecarboxylate + L-Aspartate <=> ADP + Orthophosphate + 1-(5'-Phosphoribosyl)-5-amino-4-(N-succinocarboxamide)-imidazole (R04591, EC 6.3.2.6). Catalysed by phosphoribosylaminoimidazole-succinocarboxamide synthase: purC (HF677_006655).
  1-(5'-Phosphoribosyl)-5-amino-4-(N-succinocarboxamide)-imidazole <=> 1-(5'-Phosphoribosyl)-5-amino-4-imidazolecarboxamide. 1-(5'-Phosphoribosyl)-5-amino-4-(N-succinocarboxamide)-imidazole <=> Fumarate + 1-(5'-Phosphoribosyl)-5-amino-4-imidazolecarboxamide (R04559, EC 4.3.2.2). Catalysed by adenylosuccinate lyase: purB (HF677_010135).
  1-(5'-Phosphoribosyl)-5-amino-4-imidazolecarboxamide <=> 1-(5'-Phosphoribosyl)-5-formamido-4-imidazolecarboxamide. 10-Formyltetrahydrofolate + 1-(5'-Phosphoribosyl)-5-amino-4-imidazolecarboxamide <=> Tetrahydrofolate + 1-(5'-Phosphoribosyl)-5-formamido-4-imidazolecarboxamide (R04560, EC 2.1.2.3). Catalysed by phosphoribosylaminoimidazolecarboxamide formyltransferase / IMP cyclohydrolase: purH.
  5'-Phosphoribosylglycinamide <=> 5'-Phosphoribosyl-N-formylglycinamide. Formate + ATP + 5'-Phosphoribosylglycinamide <=> ADP + Orthophosphate + 5'-Phosphoribosyl-N-formylglycinamide (R06974, EC 6.3.1.21). Catalysed by phosphoribosylglycinamide formyltransferase 2: purT (HF677_013770).
  (2S,3S)-3-Hydroxy-2-methylbutanoyl-CoA <=> 2-Methylacetoacetyl-CoA. (2S,3S)-3-Hydroxy-2-methylbutanoyl-CoA + NAD+ <=> 2-Methylacetoacetyl-CoA + NADH + H+ (R04203, EC 1.1.1.35). Catalysed by 3-hydroxyacyl-CoA dehydrogenase / enoyl-CoA hydratase / 3-hydroxybutyryl-CoA epimerase: fadJ; 3-hydroxyacyl-CoA dehydrogenase / enoyl-CoA hydratase / 3-hydroxybutyryl-CoA epimerase / enoyl-CoA isomerase: fadB.
  (2S,3S)-3-Hydroxy-2-methylbutanoyl-CoA <=> 2-Methylbut-2-enoyl-CoA. (2S,3S)-3-Hydroxy-2-methylbutanoyl-CoA <=> 2-Methylbut-2-enoyl-CoA + H2O (R04204, EC 4.2.1.17). Catalysed by 3-hydroxyacyl-CoA dehydrogenase / enoyl-CoA hydratase / 3-hydroxybutyryl-CoA epimerase: fadJ; 3-hydroxyacyl-CoA dehydrogenase / enoyl-CoA hydratase / 3-hydroxybutyryl-CoA epimerase / enoyl-CoA isomerase: fadB.
  2-Octaprenyl-6-methoxy-1,4-benzoquinone <=> 2-Octaprenyl-3-methyl-6-methoxy-1,4-benzoquinone. 2-Octaprenyl-6-methoxy-1,4-benzoquinone + S-Adenosyl-L-methionine <=> 2-Octaprenyl-3-methyl-6-methoxy-1,4-benzoquinone + S-Adenosyl-L-homocysteine (R04990). Catalysed by demethylmenaquinone methyltransferase / 2-methoxy-6-polyprenyl-1,4-benzoquinol methylase: ubiE.
  2-Octaprenyl-3-methyl-5-hydroxy-6-methoxy-1,4-benzoquinone <=> Ubiquinone-8. 2-Octaprenyl-3-methyl-5-hydroxy-6-methoxy-1,4-benzoquinone + S-Adenosyl-L-methionine <=> Ubiquinone-8 + S-Adenosyl-L-homocysteine (R05614, EC 2.1.1.64). Catalysed by 2-polyprenyl-6-hydroxyphenyl methylase / 3-demethylubiquinone-9 3-methyltransferase: ubiG.
  Ethanol <=> Acetaldehyde. Ethanol + Ubiquinone <=> Acetaldehyde + Ubiquinol (R09479, EC 1.1.5.5). Catalysed by alcohol dehydrogenase (quinone), cytochrome c subunit: HF677_012765.
  UDP-glucose <=> D-Glucose 1-phosphate. UTP + D-Glucose 1-phosphate <=> Diphosphate + UDP-glucose (R00289, EC 2.7.7.9). Catalysed by UTP--glucose-1-phosphate uridylyltransferase: galF (HF677_009110), galU (HF677_010815).
  D-Fructose <=> D-Fructose 6-phosphate. ATP + D-Fructose <=> ADP + D-Fructose 6-phosphate (R00760, EC 2.7.1.4). Catalysed by fructokinase: mak (HF677_017995), HF677_024630.
  Sucrose <=> D-Fructose. Sucrose + H2O <=> D-Fructose + D-Glucose (R00801, EC 3.2.1.20). Catalysed by alpha-glucosidase: malZ (HF677_017955).
  UDP-glucose <=> alpha,alpha'-Trehalose 6-phosphate. UDP-glucose + alpha-D-Glucose 6-phosphate <=> UDP + alpha,alpha'-Trehalose 6-phosphate (R02737, EC 2.4.1.15). Catalysed by trehalose 6-phosphate synthase: otsA (HF677_009940).
  alpha,alpha'-Trehalose 6-phosphate <=> alpha,alpha-Trehalose. alpha,alpha'-Trehalose 6-phosphate + H2O <=> alpha,alpha-Trehalose + Orthophosphate (R02778, EC 3.1.3.12). Catalysed by trehalose 6-phosphate phosphatase: otsB (HF677_009935).
  Enzyme N6-(dihydrolipoyl)lysine + NAD+ <=> Enzyme N6-(lipoyl)lysine + NADH + H+ (R07618, EC 1.8.1.4). Catalysed by dihydrolipoyl dehydrogenase: lpdA.
  Sinigrin-6-phosphate + H2O <=> Allyl isothiocyanate + Sulfate + D-Glucose 6-phosphate (R13792, EC 3.2.1.86). Catalysed by 6-phospho-beta-glucosidase: HF677_000210, bglA (HF677_004125), HF677_005155, HF677_006585.

Other genes on the map
  glpE (HF677_001380): thiosulfate sulfurtransferase GlpE [K02439; EC 2.8.1.1]
  plsX (HF677_014525): phosphate acyltransferase PlsX [K03621; EC 2.3.1.274]

Modules complete in this genome
  Valine/isoleucine biosynthesis, pyruvate => valine / 2-oxobutanoate => isoleucine (M00019)
  Cysteine biosynthesis, serine => cysteine (M00021)
  Shikimate pathway, phosphoenolpyruvate + erythrose-4P => chorismate (M00022)
  Tryptophan biosynthesis, chorismate => tryptophan (M00023)
  Phenylalanine biosynthesis, chorismate => phenylpyruvate => phenylalanine (M00024)
  Riboflavin biosynthesis, plants and bacteria, GTP => riboflavin/FMN/FAD (M00125)
  C10-C20 isoprenoid biosynthesis, bacteria (M00364)
  Histidine biosynthesis, PRPP => histidine (M00026)
  Glyoxylate cycle (M00012)
  Menaquinone biosynthesis, chorismate (+ polyprenyl-PP) => menaquinol (M00116)
  Ubiquinone biosynthesis, prokaryotes, chorismate (+ polyprenyl-PP) => ubiquinol (M00117)
  Pantothenate biosynthesis, valine/L-aspartate => pantothenate (M00119)
  Threonine biosynthesis, aspartate => homoserine => threonine (M00018)
  Heme biosynthesis, plants and bacteria, glutamate => heme (M00121)
  C5 isoprenoid biosynthesis, non-mevalonate pathway (M00096)
  Leucine biosynthesis, 2-oxoisovalerate => 2-oxoisocaproate (M00432)
  Siroheme biosynthesis, glutamyl-tRNA => siroheme (M00846)

Related pathways
  Glycolysis / Gluconeogenesis; Citrate cycle (TCA cycle); Pentose phosphate pathway; Ascorbate and aldarate metabolism; Ubiquinone and other terpenoid-quinone biosynthesis; Arginine biosynthesis; Purine metabolism; Alanine, aspartate and glutamate metabolism; Glycine, serine and threonine metabolism; Monobactam biosynthesis; Cysteine and methionine metabolism; Valine, leucine and isoleucine degradation; Valine, leucine and isoleucine biosynthesis; Lysine biosynthesis; Carbapenem biosynthesis; Histidine metabolism; Tryptophan metabolism; Phenylalanine, tyrosine and tryptophan biosynthesis; Novobiocin biosynthesis; Phosphonate and phosphinate metabolism; Cyanoamino acid metabolism; Starch and sucrose metabolism; Streptomycin biosynthesis; Polyketide sugar unit biosynthesis; Acarbose and validamycin biosynthesis; Glycerophospholipid metabolism; alpha-Linolenic acid metabolism; Glyoxylate and dicarboxylate metabolism; Butanoate metabolism; Riboflavin metabolism; Pantothenate and CoA biosynthesis; Porphyrin metabolism; Terpenoid backbone biosynthesis; Biosynthesis of various plant secondary metabolites; Biosynthesis of siderophore group nonribosomal peptides
